Pathway: Peroxisome - Achromobacter sp. HNDS-1
KEGG pathway achh04146
Organism: Achromobacter sp. HNDS-1 (Prokaryotes > Bacteria > Betaproteobacteria > Achromobacter)
Genes are placed on KEGG's reference pathway by orthology. The organism may not use every step.
Only part of this genome's gene assignments is listed here.
Class: Cellular Processes > Transport and catabolism

[Genes]
- ABFG95_08545: hydroxymethylglutaryl-CoA lyase [K01640; EC 4.1.3.4]
- nudC (ABFG95_00275): NAD+ diphosphatase [K03426; EC 3.6.1.22]
- ABFG95_28240: catalase [K03781; EC 1.11.1.6]
- sodC (ABFG95_01560): superoxide dismutase, Cu-Zn family [K04565; EC 1.15.1.1]
